tissueModel_scramble (opencobra/cobratoolbox): Urea cycle/amino group metabolism
Organism: Homo sapiens
13 reactions and 11 genes.

1. Glutamate 5-kinase (m) (GLU5Km), EC 2.7.2.11
   ATP C10H12N5O13P3 + glu-L → ADP C10H12N5O10P2 + L-Glutamate 5-phosphate  (mitochondrion)
   Genes: ALDH18A1

2. Glutamate-5-semialdehyde dehydrogenase, mitochondria (G5SDym), EC 1.2.1.41
   L-Glutamate 5-phosphate + H+ + NADPH → L-Glutamate 5-semialdehyde + NADP+ + Phosphate  (mitochondrion)
   Genes: ALDH18A1

3. HCO3 equilibration reaction (HCO3Em), EC 4.2.1.1
   CO2 + H2O ⇌ H+ + Bicarbonate  (mitochondrion)

4. Ornithine Decarboxylase (ORNDC), EC 4.1.1.17
   H+ + Ornithine → CO2 + Putrescine  (cytosol)
   Genes: ODC1

5. Spermidine synthase (SPMS), EC 2.5.1.16
   S-Adenosylmethioninamine + Putrescine → 5-Methylthioadenosine + H+ + Spermidine  (cytosol)
   Genes: SRM

6. Pyrroline-5-carboxylate reductase (P5CR), EC 1.5.1.2
   1-Pyrroline-5-carboxylate + 2 H+ + NADPH → NADP+ + pro-L  (cytosol)
   Genes: (PYCR2) or (PYCR3)

7. Pyrroline-5-carboxylate reductase(nadh) (P5CRx), EC 1.5.1.2, 1.5.99.8
   1-Pyrroline-5-carboxylate + 2 H+ + NADH → NAD+ + pro-L  (cytosol)
   Genes: (PYCR2) or (PYCR3)

8. Sarcosine dehydrogenase (m) (SARDHm)
   FAD + Sarcosine C3H7NO2 + 5,6,7,8-Tetrahydrofolate → FADH2 + Glycine + 5,10-Methylenetetrahydrofolate  (mitochondrion)
   Genes: SARDH

9. Urea transport via diffusion (UREAtm)
   Urea CH4N2O [mitochondrion] → Urea CH4N2O [cytosol]
   Genes: AQP9

10. ATP Creatine kinase (CK), EC 2.7.3.2
   ATP C10H12N5O13P3 + Creatine cytosol → ADP C10H12N5O10P2 + Phosphocreatine  (mitochondrion)
   Genes: (CKMT1B) or (CKMT2)

11. Phosphocreatine transport to/from mitochondria via diffusion (PCREATtmdiffir)
   Phosphocreatine [mitochondrion] → Phosphocreatine [cytosol]

12. ATP Creatine kinase (c) (CKc), EC 2.7.3.2
   ADP C10H12N5O10P2 + Phosphocreatine → ATP C10H12N5O13P3 + Creatine cytosol  (cytosol)
   Genes: (CKB) or (CKM) and (CKB) or (CKM)

13. Creatine transport to/from mitochondria via diffusion (CREATtmdiffir)
   Creatine cytosol [cytosol] → Creatine cytosol [mitochondrion]